A KEGG organism pathway
Organism: Thalassotalea sp. LPB0316 (Prokaryotes > Bacteria > other Gammaproteobacteria > Thalassotalea)
Genes are placed on KEGG's reference pathway by orthology. The organism may not use every step.

## Reactions
- L-Tyrosine => L-Tyrosyl-tRNA(Tyr). ATP + L-Tyrosine + tRNA(Tyr) <=> AMP + Diphosphate + L-Tyrosyl-tRNA(Tyr) (R02918, EC 6.1.1.1). Catalysed by tyrosyl-tRNA synthetase: LP316_01780.
- L-Alanine => L-Alanyl-tRNA. ATP + L-Alanine + tRNA(Ala) <=> AMP + Diphosphate + L-Alanyl-tRNA (R03038, EC 6.1.1.7). Catalysed by alanyl-tRNA synthetase: alaS (LP316_15100).
- L-Arginine => L-Arginyl-tRNA(Arg). ATP + L-Arginine + tRNA(Arg) <=> AMP + Diphosphate + L-Arginyl-tRNA(Arg) (R03646, EC 6.1.1.19). Catalysed by arginyl-tRNA synthetase: argS (LP316_14645).
- L-Asparagine => L-Asparaginyl-tRNA(Asn). ATP + L-Asparagine + tRNA(Asn) <=> AMP + Diphosphate + L-Asparaginyl-tRNA(Asn) (R03648, EC 6.1.1.22). Catalysed by asparaginyl-tRNA synthetase: asnS (LP316_11035).
- L-Cysteine => L-Cysteinyl-tRNA(Cys). ATP + L-Cysteine + tRNA(Cys) <=> AMP + Diphosphate + L-Cysteinyl-tRNA(Cys) (R03650, EC 6.1.1.16). Catalysed by cysteinyl-tRNA synthetase: LP316_08335.
- L-Glutamine => Glutaminyl-tRNA. ATP + L-Glutamine + tRNA(Gln) <=> AMP + Diphosphate + Glutaminyl-tRNA (R03652, EC 6.1.1.18). Catalysed by glutaminyl-tRNA synthetase: glnS (LP316_08110).
- Glycine => Glycyl-tRNA(Gly). ATP + Glycine + tRNA(Gly) <=> AMP + Diphosphate + Glycyl-tRNA(Gly) (R03654, EC 6.1.1.14). Catalysed by glycyl-tRNA synthetase alpha chain: glyQ (LP316_03555); glycyl-tRNA synthetase beta chain: glyS (LP316_03560).
- L-Histidine => L-Histidyl-tRNA(His). ATP + L-Histidine + tRNA(His) <=> AMP + Diphosphate + L-Histidyl-tRNA(His) (R03655, EC 6.1.1.21). Catalysed by histidyl-tRNA synthetase: hisS (LP316_06720).
- L-Isoleucine => L-Isoleucyl-tRNA(Ile). ATP + L-Isoleucine + tRNA(Ile) <=> AMP + Diphosphate + L-Isoleucyl-tRNA(Ile) (R03656, EC 6.1.1.5). Catalysed by isoleucyl-tRNA synthetase: ileS (LP316_00175).
- L-Leucine => L-Leucyl-tRNA. ATP + L-Leucine + tRNA(Leu) <=> AMP + Diphosphate + L-Leucyl-tRNA (R03657, EC 6.1.1.4). Catalysed by leucyl-tRNA synthetase: leuS (LP316_08795).
- L-Lysine => L-Lysyl-tRNA. ATP + L-Lysine + tRNA(Lys) <=> AMP + Diphosphate + L-Lysyl-tRNA (R03658, EC 6.1.1.6). Catalysed by lysyl-tRNA synthetase, class II: lysS (LP316_07030).
- L-Methionine => L-Methionyl-tRNA. ATP + L-Methionine + tRNA(Met) <=> AMP + Diphosphate + L-Methionyl-tRNA (R03659, EC 6.1.1.10). Catalysed by methionyl-tRNA synthetase: metG (LP316_10490).
- L-Methionyl-tRNA + 10-Formyltetrahydrofolate <=> Tetrahydrofolate + N-Formylmethionyl-tRNA (R03940, EC 2.1.2.9). Catalysed by methionyl-tRNA formyltransferase: fmt (LP316_03605).
- L-Phenylalanine => L-Phenylalanyl-tRNA(Phe). ATP + L-Phenylalanine + tRNA(Phe) <=> AMP + Diphosphate + L-Phenylalanyl-tRNA(Phe) (R03660, EC 6.1.1.20). Catalysed by phenylalanyl-tRNA synthetase alpha chain: pheS (LP316_12205); phenylalanyl-tRNA synthetase beta chain: pheT (LP316_12200).
- L-Proline => L-Prolyl-tRNA(Pro). ATP + L-Proline + tRNA(Pro) <=> AMP + Diphosphate + L-Prolyl-tRNA(Pro) (R03661, EC 6.1.1.15). Catalysed by prolyl-tRNA synthetase: LP316_09275.
- L-Serine => L-Seryl-tRNA(Ser). ATP + L-Serine + tRNA(Ser) <=> AMP + Diphosphate + L-Seryl-tRNA(Ser) (R03662, EC 6.1.1.11). Catalysed by seryl-tRNA synthetase: serS (LP316_11990).
- L-Threonine => L-Threonyl-tRNA(Thr). ATP + L-Threonine + tRNA(Thr) <=> AMP + Diphosphate + L-Threonyl-tRNA(Thr) (R03663, EC 6.1.1.3). Catalysed by threonyl-tRNA synthetase: thrS (LP316_12235).
- L-Tryptophan => L-Tryptophanyl-tRNA(Trp). ATP + L-Tryptophan + tRNA(Trp) <=> AMP + Diphosphate + L-Tryptophanyl-tRNA(Trp) (R03664, EC 6.1.1.2). Catalysed by tryptophanyl-tRNA synthetase: trpS (LP316_02365).
- L-Valine => L-Valyl-tRNA(Val). ATP + L-Valine + tRNA(Val) <=> AMP + Diphosphate + L-Valyl-tRNA(Val) (R03665, EC 6.1.1.9). Catalysed by valyl-tRNA synthetase: LP316_00650.
- L-Aspartate => L-Aspartyl-tRNA(Asp). tRNA(Asp) + L-Aspartate + ATP <=> L-Aspartyl-tRNA(Asp) + Diphosphate + AMP (R05577, EC 6.1.1.12). Catalysed by aspartyl-tRNA synthetase: aspS (LP316_08220).
- L-Glutamate => L-Glutamyl-tRNA(Glu). tRNA(Glu) + L-Glutamate + ATP <=> L-Glutamyl-tRNA(Glu) + Diphosphate + AMP (R05578, EC 6.1.1.17). Catalysed by glutamyl-tRNA synthetase: gltX (LP316_09535).
- L-Serine => L-Seryl-tRNA(Sec). ATP + L-Serine + tRNA(Sec) <=> AMP + Diphosphate + L-Seryl-tRNA(Sec) (R08218, EC 6.1.1.11). Catalysed by seryl-tRNA synthetase: serS.

## Other genes on the map
- LP316_00070: tRNA-Ala [K14218]
- LP316_01560: tRNA-Ala [K14218]
- LP316_02300: tRNA-Ala [K14218]
- LP316_03685: tRNA-Ala [K14218]
- LP316_07850: tRNA-Ala [K14218]
- LP316_10510: tRNA-Ala [K14218]
- LP316_15075: tRNA-Arg [K14219]
- LP316_15080: tRNA-Arg [K14219]
- LP316_15085: tRNA-Arg [K14219]
- LP316_08360: tRNA-Arg [K14219]
- LP316_13780: tRNA-Arg [K14219]
- LP316_02535: tRNA-Arg [K14219]
- LP316_12080: tRNA-Asn [K14220]
- LP316_12085: tRNA-Asn [K14220]
- LP316_12090: tRNA-Asn [K14220]
- LP316_12955: tRNA-Asp [K14221]
- LP316_12960: tRNA-Asp [K14221]
- LP316_12965: tRNA-Asp [K14221]
- LP316_12970: tRNA-Asp [K14221]
- LP316_10955: tRNA-Cys [K14222]
- LP316_09035: tRNA-Gln [K14223]
- LP316_09050: tRNA-Gln [K14223]
- LP316_09055: tRNA-Gln [K14223]
- LP316_10515: tRNA-Glu [K14224]
- LP316_10520: tRNA-Glu [K14224]
- LP316_10525: tRNA-Glu [K14224]
- LP316_10530: tRNA-Glu [K14224]
- LP316_10535: tRNA-Glu [K14224]
- LP316_10970: tRNA-Gly [K14225]
- LP316_02245: tRNA-Gly [K14225]
- LP316_10965: tRNA-Gly [K14225]
- LP316_10950: tRNA-Gly [K14225]
- LP316_10980: tRNA-Gly [K14225]
- LP316_02415: tRNA-His [K14226]
- LP316_08365: tRNA-His [K14226]
- LP316_01555: tRNA-Ile [K14227]
- LP316_03690: tRNA-Ile [K14227]
- LP316_10265: tRNA-Ile [K14227]
- LP316_00615: tRNA-Leu [K14228]
- LP316_09040: tRNA-Leu [K14228]
- LP316_09060: tRNA-Leu [K14228]
- LP316_10975: tRNA-Leu [K14228]
- LP316_10985: tRNA-Leu [K14228]
- LP316_13170: tRNA-Leu [K14228]
- LP316_10960: tRNA-Leu [K14228]
- LP316_08285: tRNA-Lys [K14229]
- LP316_08290: tRNA-Lys [K14229]
- LP316_08295: tRNA-Lys [K14229]
- LP316_11520: tRNA-Met [K14230]
- LP316_11525: tRNA-Met [K14230]
- LP316_11530: tRNA-Met [K14230]
- LP316_11535: tRNA-Met [K14230]
- LP316_00255: tRNA-Ile [K14230]
- LP316_09065: tRNA-Met [K14230]
- LP316_09045: tRNA-Met [K14230]
- LP316_05990: tRNA-Phe [K14231]
- LP316_06065: tRNA-Phe [K14231]
- LP316_08355: tRNA-Pro [K14232]
- LP316_08370: tRNA-Pro [K14232]
- LP316_11135: tRNA-Pro [K14232]
- LP316_15090: tRNA-Ser [K14233]
- LP316_08305: tRNA-Ser [K14233]
- LP316_10860: tRNA-Ser [K14233]
- LP316_12365: tRNA-Ser [K14233]
- LP316_02240: tRNA-Thr [K14234]
- LP316_02255: tRNA-Thr [K14234]
- LP316_05985: tRNA-Thr [K14234]
- LP316_02230: tRNA-Trp [K14235]
- LP316_14270: tRNA-Trp [K14235]
- LP316_02250: tRNA-Tyr [K14236]
- LP316_03705: tRNA-Tyr [K14236]
- LP316_09515: tRNA-Val [K14237]
- LP316_09520: tRNA-Val [K14237]
- LP316_12265: tRNA-Val [K14237]
- LP316_09530: tRNA-Val [K14237]
- LP316_09525: tRNA-Val [K14237]

The pathway described above: Aminoacyl-tRNA biosynthesis - Thalassotalea sp. LPB0316
KEGG pathway thab00970
Class: Genetic Information Processing > Translation
